L_lactis_NZ9000 (DriesClose/Validation-PaRMMoSaHN): glutathione-mediated detoxification II
Organism: an organism or community that the file does not name
7 reactions and 3 genes.

- H2O + L-Cysteine -> H+ + Pyruvate + NH3 + H2S in the cytosol. L-Cysteine hydrogen-sulfide-lyase (deaminating; pyruvate-forming) (EC 4.4.1.1, 4.2.1.15), encoded by KDHFCO_00490 or KDHFCO_09215 or KDHFCO_11355. KEGG R00782; MetaNetX MNXR96994.
- H2O + L-Cystine <-> Pyruvate + NH3 + Thiocysteine in the cytosol. L-Cystine L-Cysteine-lyase (deaminating) (EC 4.4.1.1, 4.2.1.15), encoded by KDHFCO_00490 or KDHFCO_09215 or KDHFCO_11355. KEGG R02408; MetaNetX MNXR96943.
- H2O + Cystathionine -> Pyruvate + NH3 + Homocysteine in the cytosol. Cystathionine L-homocysteine-lyase (deaminating) (EC 4.4.1.13, 4.4.1.6, 4.4.1.8), encoded by KDHFCO_00490 or KDHFCO_09215.
- H2O + Selenocystathionine -> Pyruvate + NH3 + Selenohomocysteine in the cytosol. Selenocystathionine L-homocysteine-lyase (deaminating) (EC 4.4.1.13, 4.4.1.6, 4.4.1.8), encoded by KDHFCO_00490 or KDHFCO_09215. KEGG R04941; MetaNetX MNXR104316.
- H2O + H+ + S-Alkyl-L-cysteine -> Pyruvate + NH3 + Alkyl thiol in the cytosol. S-Alkyl-L-cysteine alkylthiol-lyase (deaminating) (EC 4.4.1.13, 4.4.1.6, 4.4.1.8), encoded by KDHFCO_00490 or KDHFCO_09215. KEGG R02953; MetaNetX MNXR107849.
- H2O + H+ + S-Aryl-L-cysteine -> Pyruvate + NH3 + RSH in the cytosol. RS-CH2-CH(NH3+)COO- thiol-lyase (deaminating) (EC 4.4.1.13, 4.4.1.6, 4.4.1.8), encoded by KDHFCO_00490 or KDHFCO_09215. KEGG R03528; MetaNetX MNXR108231.
- H2O + (2R)-2-azaniumyl-4-{[(2R)-2-azaniumyl-2-carboxylatoethyl]sulfanyl}butanoate -> Pyruvate + NH3 + Homocysteine in the cytosol. L-cystathionine L-homocysteine-lyase (deaminating; pyruvate-forming) (EC 4.4.1.13, 4.4.1.6, 4.4.1.8), encoded by KDHFCO_00490 or KDHFCO_09215.

Genes: KDHFCO_00490, KDHFCO_09215, KDHFCO_11355